Exchange and demand reactions in Aeromonas veronii
Subsystem of 654.213 (emmamglass/ProbioticsAndWomensHealth), a genome-scale metabolic model of Aeromonas veronii. It holds 44 reactions.

Boundary reactions, extracellular, both ways: Nitrate; L-Valine; K+; Mn2+; L-Tyrosine; Fe2+; Phosphate; L-Leucine; Na+; PAN; Riboflavin; L-Phenylalanine; BIOT; Deoxyguanosine; L-Tryptophan; Thiamin; Co2+; Ca2+; Pyridoxol; L-Methionine; Nitrite; Folate; Mg; Cl-; H2O; H+; L-Alanine; L-Arginine; L-Asparagine; L-Aspartate; L-Cysteine; L-Glutamine; L-Glutamate; Glycine; L-Histidine; L-Isoleucine; L-Lysine; L-Proline; L-Serine; L-Threonine; D-Glucose; Tetrathionate; Ubiquinol-8.
Boundary reactions, cytosol, leaves the system: Biomass.